AGORA2 Streptococcus mutans KK21: Nucleotide sugar metabolism
Organism: Streptococcus mutans KK21
4 reactions and 8 genes.

1. CDP-3,6-dideoxy-D-glucose 2-epimerase
   CDP-3,6-dideoxy-D-glucose <-> CDP-3,6-dideoxy-D-mannose  (cytosol)
   Genes: D817_RS03295 or wecB

2. Glucose-1-Phosphate Thymidylyltransferase, EC 2.7.7.24
   dTTP + D-Glucose 1-phosphate + H+ -> dTDP-glucose(2-) + Diphosphate  (cytosol)
   Genes: rfbA or D817_RS03200

3. DTDPglucose 4, 6-Dehydratase, EC 4.2.1.46
   dTDP-glucose(2-) -> dTDP-4-dehydro-6-deoxy-alpha-D-glucose(2-) + H2O  (cytosol)
   Genes: WP_002263087.1 or D817_RS03210

4. ATP:D-ribose-5-phosphate 1-phosphotransferase
   ATP + alpha-D-Ribose 5-phosphate <-> ADP + H+ + D-Ribose 1,5-bisphosphate  (cytosol)
   Genes: WP_002262254.1 or D817_RS04815

Genes: D817_RS03295, wecB, rfbA, D817_RS03200, WP_002262254.1, D817_RS04815, WP_002263087.1, D817_RS03210